Cardiolipin Biosynthesis CL(22:5(7Z,10Z,13Z,16Z,19Z)/18:2(9Z,12Z)/20:5(5Z,8Z,11Z,14Z,17Z)/20:3(11Z,14Z,17Z)) (SMP0705688)

Organism: Rattus norvegicus
Category: Metabolite Pathway / Metabolic

Summary:
Cardiolipin (CL) is an important component of the inner mitochondrial membrane where it constitutes about 20% of the total lipid composition. It is essential for the optimal function of numerous enzymes that are involved in mitochondrial energy metabolism (Wikipedia). Cardiolipin biosynthesis occurs mainly in the mitochondria, but there also exists an alternative synthesis route for CDP-diacylglycerol that takes place in the endoplasmic reticulum. This second route may supplement this pathway. All membrane-localized enzymes are coloured dark green in the image. First, dihydroxyacetone phosphate (or glycerone phosphate) from glycolysis is used by the cytosolic enzyme glycerol-3-phosphate dehydrogenase [NAD(+)] to synthesize sn-glycerol 3-phosphate. Second, the mitochondrial outer membrane enzyme glycerol-3-phosphate acyltransferase esterifies an acyl-group to the sn-1 position of sn-glycerol 3-phosphate to form 1-acyl-sn-glycerol 3-phosphate (lysophosphatidic acid or LPA). Third, the enzyme 1-acyl-sn-glycerol-3-phosphate acyltransferase converts LPA into phosphatidic acid (PA or 1,2-diacyl-sn-glycerol 3-phosphate) by esterifying an acyl-group to the sn-2 position of the glycerol backbone. PA is then transferred to the inner mitochondrial membrane to continue cardiolipin synthesis. Fourth, magnesium-dependent phosphatidate cytidylyltransferase catalyzes the conversion of PA into CDP-diacylglycerol. Fifth, CDP-diacylglycerol--glycerol-3-phosphate 3-phosphatidyltransferase synthesizes phosphatidylglycerophosphate (PGP). Sixth, phosphatidylglycerophosphatase and protein-tyrosine phosphatase dephosphorylates PGP to form phosphatidylglycerol (PG). Last, cardiolipin synthase catalyzes the synthesis of cardiolipin by transferring a phosphatidyl group from a second CDP-diacylglycerol to PG. It requires a divalent metal cation cofactor.

References:
PMID 15057822, PMID 22673903, PMID 15489334, PMID 15632090